One subsystem of AGORA2 Salmonella enterica subsp enterica serovar Heidelberg str SL476, a genome-scale metabolic model of Salmonella enterica subsp enterica serovar Heidelberg str SL476, version 2.01: 13 reactions and 35 genes.

1. 2-Hydroxy-3-oxoadipate glyoxylate-lyase (carboxylating)
   2-Hydroxy-3-oxoadipate + Carbon dioxide ⇌ 2-Oxoglutarate + glyoxylate + proton  (cytosol)
   Genes: SEHA_RS12700

2. glyoxalate carboligase, EC 4.1.1.47
   2 glyoxylate + proton → 2-Hydroxy-3-oxopropanoate + Carbon dioxide  (cytosol)
   Genes: SEHA_RS03525 or WP_001096865.1
   MetaNetX MNXR2736

3. hydroxypyruvate isomerase, EC 5.3.1.22
   3-hydroxypyruvate ⇌ 2-Hydroxy-3-oxopropanoate  (cytosol)
   Genes: SEHA_RS03530 or WP_000943590.1 or SEHA_RS15305 or WP_001136888.1
   MetaNetX MNXR3014

4. tartronate semialdehyde reductase irreversible
   2-Hydroxy-3-oxopropanoate + proton + Nicotinamide adenine dinucleotide - reduced → D-glycerate + Nicotinamide adenine dinucleotide  (cytosol)
   Genes: (SEHA_RS03535 or SEHA_RS17290 or WP_000765810.1 or WP_000178106.1) or (WP_000765810.1 or SEHA_RS03535 or SEHA_RS17290 or WP_000178106.1)

5. Glycerate Kinase, EC 2.7.1.165, 2.7.1.31
   ATP + D-glycerate → D-Glycerate 2-phosphate + ADP + proton  (cytosol)
   Genes: SEHA_RS13410 or SEHA_RS08350
   KEGG R08572; MetaNetX MNXR100329

6. tartronate semialdehyde reductase, NADP, EC 1.1.1.60
   2-Hydroxy-3-oxopropanoate + proton + Nicotinamide adenine dinucleotide phosphate - reduced ⇌ D-glycerate + Nicotinamide adenine dinucleotide phosphate  (cytosol)
   Genes: (WP_000178106.1 or SEHA_RS03535 or SEHA_RS17290 or WP_000765810.1) or (WP_000178106.1 or SEHA_RS17290 or SEHA_RS03535 or WP_000765810.1)
   MetaNetX MNXR6034

7. Glyoxylate Oxidase
   glyoxylate + Water + Nicotinamide adenine dinucleotide → 2 proton + Nicotinamide adenine dinucleotide - reduced + oxalate(2-)  (cytosol)
   Genes: WP_000183988.1 or SEHA_RS16500 or WP_001097680.1 or WP_000153505.1
   MetaNetX MNXR100304

8. Glyoxylate synthase, reversible, EC 2.3.3.9
   Coenzyme A + proton + L-malate ⇌ Acetyl-CoA + glyoxylate + Water  (cytosol)
   Genes: 454169.8.4274_44.peg
   MetaNetX MNXR3388

9. formamidase, EC 3.5.1.49
   Formamide + Water → Formate + Ammonium  (cytosol)

10. Formate Dehydrogenase, EC 1.2.1.2
   Formate + Nicotinamide adenine dinucleotide → Carbon dioxide + Nicotinamide adenine dinucleotide - reduced  (cytosol)
   Genes: SEHA_RS08955 or (SEHA_RS08970 or SEHA_RS08965) or SEHA_RS08960 or (SEHA_RS21150 or SEHA_RS21145) or SEHA_RS21135 or SEHA_RS21140 or SEHA_RS21155
   Rhea 15988; KEGG R00519; MetaNetX MNXR99475

11. lacaldehyde reductase (S-propane-1,2-diol forming), EC 1.1.1.77
   proton + (S)-lactaldehyde + Nicotinamide adenine dinucleotide - reduced ⇌ (S)-propane-1,2-diol + Nicotinamide adenine dinucleotide  (cytosol)
   Genes: (WP_000009250.1 or WP_000013557.1 or SEHA_RS15640) or (WP_000013557.1 or SEHA_RS15640 or WP_000009250.1)
   Rhea 15936; KEGG R02258; MetaNetX MNXR95714

12. Phosphoglycolate Phosphatase, EC 3.1.3.18
   2-phosphonatoglycolate(3-) + Water → glycolate + hydrogenphosphate  (cytosol)
   Genes: WP_000359657.1 or SEHA_RS18430
   MetaNetX MNXR4193

13. L(+)-tartrate dehydratase, EC 4.2.1.32
   L-tartrate → Water + Oxaloacetate  (cytosol)
   Genes: SEHA_RS17790 or (SEHA_RS17795 or SEHA_RS04760)
   MetaNetX MNXR8544

Subsystem: Glyoxylate and dicarboxylate metabolism